pcSecPichia_NG (edkerk/pcSecYeastSpecies): Reactions with no subsystem (part 77 of 116)
Organism: Komagataella phaffii GS115
18053 reactions and 849 genes.

15350. r_PAS_chr1-3_0269_peptide_translation
   1898 H2O + 949 ATP + 949 GTP + 21 L-Tyrosyl-tRNA(Tyr) + 31 L-Alanyl-tRNA(Ala) + 25 L-Arginyl-tRNA(Arg) + 29 L-Asparaginyl-tRNA(Asn) + 4 L-Cysteinyl-tRNA(Cys) + 19 L-Glutaminyl-tRNA(Gln) + 31 Glycyl-tRNA(Gly) + 11 L-Histidyl-tRNA(His) + 31 L-Isoleucyl-tRNA(Ile) + 47 L-Leucyl-tRNA(Leu) + 36 L-Lysine-tRNA (Lys) + 17 L-Methionyl-tRNA (Met) + 10 L-Phenylalanyl-tRNA(Phe) + 19 L-Prolyl-tRNA(Pro) + 24 L-Seryl-tRNA(Ser) + 26 L-Threonyl-tRNA(Thr) + 2 L-Tryptophanyl-tRNA(Trp) + 39 L-Valyl-tRNA(Val) + 26 L-Aspartyl-tRNA(Asp) + 26 L-Glutamyl-tRNA(Glu) => 1898 H+ + 1898 Phosphate + 949 ADP + 949 GDP + 21 tRNA(Tyr) + 31 tRNA(Ala) + 25 tRNA(Arg) + 29 tRNA(Asn) + 4 tRNA(Cys) + 19 tRNA(Gln) + 31 tRNA(Gly) + 11 tRNA(His) + 31 tRNA(Ile) + 47 tRNA(Leu) + 36 tRNA(Lys) + 17 tRNA(Met) + 10 tRNA(Phe) + 19 tRNA(Pro) + 24 tRNA(Ser) + 26 tRNA(Thr) + 2 tRNA(Trp) + 39 tRNA(Val) + 26 tRNA(Asp) + 26 tRNA (Glu) + PAS_chr1-3_0269_peptide  (cytoplasm)

15351. r_PAS_chr1-3_0271_peptide_translation
   1758 H2O + 879 ATP + 879 GTP + 16 L-Tyrosyl-tRNA(Tyr) + 21 L-Alanyl-tRNA(Ala) + 27 L-Arginyl-tRNA(Arg) + 22 L-Asparaginyl-tRNA(Asn) + 8 L-Cysteinyl-tRNA(Cys) + 21 L-Glutaminyl-tRNA(Gln) + 26 Glycyl-tRNA(Gly) + 13 L-Histidyl-tRNA(His) + 30 L-Isoleucyl-tRNA(Ile) + 45 L-Leucyl-tRNA(Leu) + 32 L-Lysine-tRNA (Lys) + 14 L-Methionyl-tRNA (Met) + 18 L-Phenylalanyl-tRNA(Phe) + 25 L-Prolyl-tRNA(Pro) + 26 L-Seryl-tRNA(Ser) + 15 L-Threonyl-tRNA(Thr) + 4 L-Tryptophanyl-tRNA(Trp) + 24 L-Valyl-tRNA(Val) + 25 L-Aspartyl-tRNA(Asp) + 27 L-Glutamyl-tRNA(Glu) => 1758 H+ + 1758 Phosphate + 879 ADP + 879 GDP + 16 tRNA(Tyr) + 21 tRNA(Ala) + 27 tRNA(Arg) + 22 tRNA(Asn) + 8 tRNA(Cys) + 21 tRNA(Gln) + 26 tRNA(Gly) + 13 tRNA(His) + 30 tRNA(Ile) + 45 tRNA(Leu) + 32 tRNA(Lys) + 14 tRNA(Met) + 18 tRNA(Phe) + 25 tRNA(Pro) + 26 tRNA(Ser) + 15 tRNA(Thr) + 4 tRNA(Trp) + 24 tRNA(Val) + 25 tRNA(Asp) + 27 tRNA (Glu) + PAS_chr1-3_0271_peptide  (cytoplasm)

15352. r_PAS_chr1-3_0273_peptide_translation
   1554 H2O + 777 ATP + 777 GTP + 8 L-Tyrosyl-tRNA(Tyr) + 29 L-Alanyl-tRNA(Ala) + 22 L-Arginyl-tRNA(Arg) + 15 L-Asparaginyl-tRNA(Asn) + 10 L-Cysteinyl-tRNA(Cys) + 11 L-Glutaminyl-tRNA(Gln) + 36 Glycyl-tRNA(Gly) + 10 L-Histidyl-tRNA(His) + 27 L-Isoleucyl-tRNA(Ile) + 32 L-Leucyl-tRNA(Leu) + 23 L-Lysine-tRNA (Lys) + 8 L-Methionyl-tRNA (Met) + 16 L-Phenylalanyl-tRNA(Phe) + 11 L-Prolyl-tRNA(Pro) + 32 L-Seryl-tRNA(Ser) + 20 L-Threonyl-tRNA(Thr) + 3 L-Tryptophanyl-tRNA(Trp) + 30 L-Valyl-tRNA(Val) + 23 L-Aspartyl-tRNA(Asp) + 22 L-Glutamyl-tRNA(Glu) => 1554 H+ + 1554 Phosphate + 777 ADP + 777 GDP + 8 tRNA(Tyr) + 29 tRNA(Ala) + 22 tRNA(Arg) + 15 tRNA(Asn) + 10 tRNA(Cys) + 11 tRNA(Gln) + 36 tRNA(Gly) + 10 tRNA(His) + 27 tRNA(Ile) + 32 tRNA(Leu) + 23 tRNA(Lys) + 8 tRNA(Met) + 16 tRNA(Phe) + 11 tRNA(Pro) + 32 tRNA(Ser) + 20 tRNA(Thr) + 3 tRNA(Trp) + 30 tRNA(Val) + 23 tRNA(Asp) + 22 tRNA (Glu) + PAS_chr1-3_0273_peptide  (cytoplasm)

15353. r_PAS_chr1-4_0003_peptide_translation
   1534 H2O + 767 ATP + 767 GTP + 11 L-Tyrosyl-tRNA(Tyr) + 27 L-Alanyl-tRNA(Ala) + 13 L-Arginyl-tRNA(Arg) + 22 L-Asparaginyl-tRNA(Asn) + 5 L-Cysteinyl-tRNA(Cys) + 15 L-Glutaminyl-tRNA(Gln) + 21 Glycyl-tRNA(Gly) + 5 L-Histidyl-tRNA(His) + 20 L-Isoleucyl-tRNA(Ile) + 38 L-Leucyl-tRNA(Leu) + 21 L-Lysine-tRNA (Lys) + 11 L-Methionyl-tRNA (Met) + 13 L-Phenylalanyl-tRNA(Phe) + 17 L-Prolyl-tRNA(Pro) + 41 L-Seryl-tRNA(Ser) + 26 L-Threonyl-tRNA(Thr) + 5 L-Tryptophanyl-tRNA(Trp) + 29 L-Valyl-tRNA(Val) + 22 L-Aspartyl-tRNA(Asp) + 21 L-Glutamyl-tRNA(Glu) => 1534 H+ + 1534 Phosphate + 767 ADP + 767 GDP + 11 tRNA(Tyr) + 27 tRNA(Ala) + 13 tRNA(Arg) + 22 tRNA(Asn) + 5 tRNA(Cys) + 15 tRNA(Gln) + 21 tRNA(Gly) + 5 tRNA(His) + 20 tRNA(Ile) + 38 tRNA(Leu) + 21 tRNA(Lys) + 11 tRNA(Met) + 13 tRNA(Phe) + 17 tRNA(Pro) + 41 tRNA(Ser) + 26 tRNA(Thr) + 5 tRNA(Trp) + 29 tRNA(Val) + 22 tRNA(Asp) + 21 tRNA (Glu) + PAS_chr1-4_0003_peptide  (cytoplasm)

15354. r_PAS_chr1-4_0009_peptide_translation
   1670 H2O + 835 ATP + 835 GTP + 9 L-Tyrosyl-tRNA(Tyr) + 30 L-Alanyl-tRNA(Ala) + 21 L-Arginyl-tRNA(Arg) + 20 L-Asparaginyl-tRNA(Asn) + 7 L-Cysteinyl-tRNA(Cys) + 16 L-Glutaminyl-tRNA(Gln) + 26 Glycyl-tRNA(Gly) + 5 L-Histidyl-tRNA(His) + 31 L-Isoleucyl-tRNA(Ile) + 45 L-Leucyl-tRNA(Leu) + 24 L-Lysine-tRNA (Lys) + 5 L-Methionyl-tRNA (Met) + 21 L-Phenylalanyl-tRNA(Phe) + 17 L-Prolyl-tRNA(Pro) + 26 L-Seryl-tRNA(Ser) + 31 L-Threonyl-tRNA(Thr) + 4 L-Tryptophanyl-tRNA(Trp) + 35 L-Valyl-tRNA(Val) + 17 L-Aspartyl-tRNA(Asp) + 27 L-Glutamyl-tRNA(Glu) => 1670 H+ + 1670 Phosphate + 835 ADP + 835 GDP + 9 tRNA(Tyr) + 30 tRNA(Ala) + 21 tRNA(Arg) + 20 tRNA(Asn) + 7 tRNA(Cys) + 16 tRNA(Gln) + 26 tRNA(Gly) + 5 tRNA(His) + 31 tRNA(Ile) + 45 tRNA(Leu) + 24 tRNA(Lys) + 5 tRNA(Met) + 21 tRNA(Phe) + 17 tRNA(Pro) + 26 tRNA(Ser) + 31 tRNA(Thr) + 4 tRNA(Trp) + 35 tRNA(Val) + 17 tRNA(Asp) + 27 tRNA (Glu) + PAS_chr1-4_0009_peptide  (cytoplasm)

15355. r_PAS_chr1-4_0015_peptide_translation
   4158 H2O + 2079 ATP + 2079 GTP + 17 L-Tyrosyl-tRNA(Tyr) + 60 L-Alanyl-tRNA(Ala) + 54 L-Arginyl-tRNA(Arg) + 46 L-Asparaginyl-tRNA(Asn) + 13 L-Cysteinyl-tRNA(Cys) + 44 L-Glutaminyl-tRNA(Gln) + 64 Glycyl-tRNA(Gly) + 19 L-Histidyl-tRNA(His) + 72 L-Isoleucyl-tRNA(Ile) + 104 L-Leucyl-tRNA(Leu) + 67 L-Lysine-tRNA (Lys) + 25 L-Methionyl-tRNA (Met) + 42 L-Phenylalanyl-tRNA(Phe) + 39 L-Prolyl-tRNA(Pro) + 91 L-Seryl-tRNA(Ser) + 51 L-Threonyl-tRNA(Thr) + 9 L-Tryptophanyl-tRNA(Trp) + 83 L-Valyl-tRNA(Val) + 57 L-Aspartyl-tRNA(Asp) + 82 L-Glutamyl-tRNA(Glu) => 4158 H+ + 4158 Phosphate + 2079 ADP + 2079 GDP + 17 tRNA(Tyr) + 60 tRNA(Ala) + 54 tRNA(Arg) + 46 tRNA(Asn) + 13 tRNA(Cys) + 44 tRNA(Gln) + 64 tRNA(Gly) + 19 tRNA(His) + 72 tRNA(Ile) + 104 tRNA(Leu) + 67 tRNA(Lys) + 25 tRNA(Met) + 42 tRNA(Phe) + 39 tRNA(Pro) + 91 tRNA(Ser) + 51 tRNA(Thr) + 9 tRNA(Trp) + 83 tRNA(Val) + 57 tRNA(Asp) + 82 tRNA (Glu) + PAS_chr1-4_0015_peptide  (cytoplasm)

15356. r_PAS_chr1-4_0017_peptide_translation
   2390 H2O + 1195 ATP + 1195 GTP + 30 L-Tyrosyl-tRNA(Tyr) + 24 L-Alanyl-tRNA(Ala) + 28 L-Arginyl-tRNA(Arg) + 31 L-Asparaginyl-tRNA(Asn) + 6 L-Cysteinyl-tRNA(Cys) + 21 L-Glutaminyl-tRNA(Gln) + 33 Glycyl-tRNA(Gly) + 16 L-Histidyl-tRNA(His) + 37 L-Isoleucyl-tRNA(Ile) + 50 L-Leucyl-tRNA(Leu) + 27 L-Lysine-tRNA (Lys) + 15 L-Methionyl-tRNA (Met) + 33 L-Phenylalanyl-tRNA(Phe) + 33 L-Prolyl-tRNA(Pro) + 47 L-Seryl-tRNA(Ser) + 30 L-Threonyl-tRNA(Thr) + 12 L-Tryptophanyl-tRNA(Trp) + 41 L-Valyl-tRNA(Val) + 47 L-Aspartyl-tRNA(Asp) + 36 L-Glutamyl-tRNA(Glu) => 2390 H+ + 2390 Phosphate + 1195 ADP + 1195 GDP + 30 tRNA(Tyr) + 24 tRNA(Ala) + 28 tRNA(Arg) + 31 tRNA(Asn) + 6 tRNA(Cys) + 21 tRNA(Gln) + 33 tRNA(Gly) + 16 tRNA(His) + 37 tRNA(Ile) + 50 tRNA(Leu) + 27 tRNA(Lys) + 15 tRNA(Met) + 33 tRNA(Phe) + 33 tRNA(Pro) + 47 tRNA(Ser) + 30 tRNA(Thr) + 12 tRNA(Trp) + 41 tRNA(Val) + 47 tRNA(Asp) + 36 tRNA (Glu) + PAS_chr1-4_0017_peptide  (cytoplasm)

15357. r_PAS_chr1-4_0019_peptide_translation
   2194 H2O + 1097 ATP + 1097 GTP + 25 L-Tyrosyl-tRNA(Tyr) + 25 L-Alanyl-tRNA(Ala) + 38 L-Arginyl-tRNA(Arg) + 28 L-Asparaginyl-tRNA(Asn) + 3 L-Cysteinyl-tRNA(Cys) + 24 L-Glutaminyl-tRNA(Gln) + 32 Glycyl-tRNA(Gly) + 12 L-Histidyl-tRNA(His) + 36 L-Isoleucyl-tRNA(Ile) + 45 L-Leucyl-tRNA(Leu) + 39 L-Lysine-tRNA (Lys) + 10 L-Methionyl-tRNA (Met) + 31 L-Phenylalanyl-tRNA(Phe) + 28 L-Prolyl-tRNA(Pro) + 60 L-Seryl-tRNA(Ser) + 23 L-Threonyl-tRNA(Thr) + 6 L-Tryptophanyl-tRNA(Trp) + 35 L-Valyl-tRNA(Val) + 21 L-Aspartyl-tRNA(Asp) + 27 L-Glutamyl-tRNA(Glu) => 2194 H+ + 2194 Phosphate + 1097 ADP + 1097 GDP + 25 tRNA(Tyr) + 25 tRNA(Ala) + 38 tRNA(Arg) + 28 tRNA(Asn) + 3 tRNA(Cys) + 24 tRNA(Gln) + 32 tRNA(Gly) + 12 tRNA(His) + 36 tRNA(Ile) + 45 tRNA(Leu) + 39 tRNA(Lys) + 10 tRNA(Met) + 31 tRNA(Phe) + 28 tRNA(Pro) + 60 tRNA(Ser) + 23 tRNA(Thr) + 6 tRNA(Trp) + 35 tRNA(Val) + 21 tRNA(Asp) + 27 tRNA (Glu) + PAS_chr1-4_0019_peptide  (cytoplasm)

15358. r_PAS_chr1-4_0039_peptide_translation
   450 H2O + 225 ATP + 225 GTP + 4 L-Tyrosyl-tRNA(Tyr) + 9 L-Alanyl-tRNA(Ala) + 10 L-Arginyl-tRNA(Arg) + 6 L-Asparaginyl-tRNA(Asn) + L-Cysteinyl-tRNA(Cys) + 2 Glycyl-tRNA(Gly) + 3 L-Histidyl-tRNA(His) + 10 L-Isoleucyl-tRNA(Ile) + 5 L-Leucyl-tRNA(Leu) + 10 L-Lysine-tRNA (Lys) + 2 L-Methionyl-tRNA (Met) + 5 L-Phenylalanyl-tRNA(Phe) + 10 L-Prolyl-tRNA(Pro) + 9 L-Seryl-tRNA(Ser) + 3 L-Threonyl-tRNA(Thr) + L-Tryptophanyl-tRNA(Trp) + 7 L-Valyl-tRNA(Val) + 6 L-Aspartyl-tRNA(Asp) + 9 L-Glutamyl-tRNA(Glu) => 450 H+ + 450 Phosphate + 225 ADP + 225 GDP + 4 tRNA(Tyr) + 9 tRNA(Ala) + 10 tRNA(Arg) + 6 tRNA(Asn) + tRNA(Cys) + 2 tRNA(Gly) + 3 tRNA(His) + 10 tRNA(Ile) + 5 tRNA(Leu) + 10 tRNA(Lys) + 2 tRNA(Met) + 5 tRNA(Phe) + 10 tRNA(Pro) + 9 tRNA(Ser) + 3 tRNA(Thr) + tRNA(Trp) + 7 tRNA(Val) + 6 tRNA(Asp) + 9 tRNA (Glu) + PAS_chr1-4_0039_peptide  (cytoplasm)

15359. r_PAS_chr1-4_0042_peptide_translation
   1198 H2O + 599 ATP + 599 GTP + 8 L-Tyrosyl-tRNA(Tyr) + 11 L-Alanyl-tRNA(Ala) + 9 L-Arginyl-tRNA(Arg) + 19 L-Asparaginyl-tRNA(Asn) + 2 L-Cysteinyl-tRNA(Cys) + 15 L-Glutaminyl-tRNA(Gln) + 18 Glycyl-tRNA(Gly) + 7 L-Histidyl-tRNA(His) + 23 L-Isoleucyl-tRNA(Ile) + 21 L-Leucyl-tRNA(Leu) + 19 L-Lysine-tRNA (Lys) + 3 L-Methionyl-tRNA (Met) + 14 L-Phenylalanyl-tRNA(Phe) + 16 L-Prolyl-tRNA(Pro) + 18 L-Seryl-tRNA(Ser) + 18 L-Threonyl-tRNA(Thr) + 9 L-Tryptophanyl-tRNA(Trp) + 28 L-Valyl-tRNA(Val) + 20 L-Aspartyl-tRNA(Asp) + 21 L-Glutamyl-tRNA(Glu) => 1198 H+ + 1198 Phosphate + 599 ADP + 599 GDP + 8 tRNA(Tyr) + 11 tRNA(Ala) + 9 tRNA(Arg) + 19 tRNA(Asn) + 2 tRNA(Cys) + 15 tRNA(Gln) + 18 tRNA(Gly) + 7 tRNA(His) + 23 tRNA(Ile) + 21 tRNA(Leu) + 19 tRNA(Lys) + 3 tRNA(Met) + 14 tRNA(Phe) + 16 tRNA(Pro) + 18 tRNA(Ser) + 18 tRNA(Thr) + 9 tRNA(Trp) + 28 tRNA(Val) + 20 tRNA(Asp) + 21 tRNA (Glu) + PAS_chr1-4_0042_peptide  (cytoplasm)

15360. r_PAS_chr1-4_0047_peptide_translation
   3770 H2O + 1885 ATP + 1885 GTP + 22 L-Tyrosyl-tRNA(Tyr) + 69 L-Alanyl-tRNA(Ala) + 59 L-Arginyl-tRNA(Arg) + 43 L-Asparaginyl-tRNA(Asn) + 16 L-Cysteinyl-tRNA(Cys) + 36 L-Glutaminyl-tRNA(Gln) + 72 Glycyl-tRNA(Gly) + 18 L-Histidyl-tRNA(His) + 76 L-Isoleucyl-tRNA(Ile) + 74 L-Leucyl-tRNA(Leu) + 44 L-Lysine-tRNA (Lys) + 20 L-Methionyl-tRNA (Met) + 40 L-Phenylalanyl-tRNA(Phe) + 35 L-Prolyl-tRNA(Pro) + 91 L-Seryl-tRNA(Ser) + 48 L-Threonyl-tRNA(Thr) + 10 L-Tryptophanyl-tRNA(Trp) + 61 L-Valyl-tRNA(Val) + 53 L-Aspartyl-tRNA(Asp) + 55 L-Glutamyl-tRNA(Glu) => 3770 H+ + 3770 Phosphate + 1885 ADP + 1885 GDP + 22 tRNA(Tyr) + 69 tRNA(Ala) + 59 tRNA(Arg) + 43 tRNA(Asn) + 16 tRNA(Cys) + 36 tRNA(Gln) + 72 tRNA(Gly) + 18 tRNA(His) + 76 tRNA(Ile) + 74 tRNA(Leu) + 44 tRNA(Lys) + 20 tRNA(Met) + 40 tRNA(Phe) + 35 tRNA(Pro) + 91 tRNA(Ser) + 48 tRNA(Thr) + 10 tRNA(Trp) + 61 tRNA(Val) + 53 tRNA(Asp) + 55 tRNA (Glu) + PAS_chr1-4_0047_peptide  (cytoplasm)

15361. r_PAS_chr1-4_0049_peptide_translation
   1454 H2O + 727 ATP + 727 GTP + 8 L-Tyrosyl-tRNA(Tyr) + 30 L-Alanyl-tRNA(Ala) + 9 L-Arginyl-tRNA(Arg) + 22 L-Asparaginyl-tRNA(Asn) + 9 L-Glutaminyl-tRNA(Gln) + 27 Glycyl-tRNA(Gly) + 4 L-Histidyl-tRNA(His) + 27 L-Isoleucyl-tRNA(Ile) + 36 L-Leucyl-tRNA(Leu) + 24 L-Lysine-tRNA (Lys) + 2 L-Methionyl-tRNA (Met) + 21 L-Phenylalanyl-tRNA(Phe) + 18 L-Prolyl-tRNA(Pro) + 40 L-Seryl-tRNA(Ser) + 15 L-Threonyl-tRNA(Thr) + 2 L-Tryptophanyl-tRNA(Trp) + 28 L-Valyl-tRNA(Val) + 22 L-Aspartyl-tRNA(Asp) + 19 L-Glutamyl-tRNA(Glu) => 1454 H+ + 1454 Phosphate + 727 ADP + 727 GDP + 8 tRNA(Tyr) + 30 tRNA(Ala) + 9 tRNA(Arg) + 22 tRNA(Asn) + 9 tRNA(Gln) + 27 tRNA(Gly) + 4 tRNA(His) + 27 tRNA(Ile) + 36 tRNA(Leu) + 24 tRNA(Lys) + 2 tRNA(Met) + 21 tRNA(Phe) + 18 tRNA(Pro) + 40 tRNA(Ser) + 15 tRNA(Thr) + 2 tRNA(Trp) + 28 tRNA(Val) + 22 tRNA(Asp) + 19 tRNA (Glu) + PAS_chr1-4_0049_peptide  (cytoplasm)

15362. r_PAS_chr1-4_0050_peptide_translation
   1686 H2O + 843 ATP + 843 GTP + 28 L-Tyrosyl-tRNA(Tyr) + 20 L-Alanyl-tRNA(Ala) + 17 L-Arginyl-tRNA(Arg) + 23 L-Asparaginyl-tRNA(Asn) + 5 L-Cysteinyl-tRNA(Cys) + 16 L-Glutaminyl-tRNA(Gln) + 19 Glycyl-tRNA(Gly) + 11 L-Histidyl-tRNA(His) + 22 L-Isoleucyl-tRNA(Ile) + 26 L-Leucyl-tRNA(Leu) + 32 L-Lysine-tRNA (Lys) + 16 L-Methionyl-tRNA (Met) + 30 L-Phenylalanyl-tRNA(Phe) + 15 L-Prolyl-tRNA(Pro) + 26 L-Seryl-tRNA(Ser) + 26 L-Threonyl-tRNA(Thr) + 13 L-Tryptophanyl-tRNA(Trp) + 21 L-Valyl-tRNA(Val) + 30 L-Aspartyl-tRNA(Asp) + 25 L-Glutamyl-tRNA(Glu) => 1686 H+ + 1686 Phosphate + 843 ADP + 843 GDP + 28 tRNA(Tyr) + 20 tRNA(Ala) + 17 tRNA(Arg) + 23 tRNA(Asn) + 5 tRNA(Cys) + 16 tRNA(Gln) + 19 tRNA(Gly) + 11 tRNA(His) + 22 tRNA(Ile) + 26 tRNA(Leu) + 32 tRNA(Lys) + 16 tRNA(Met) + 30 tRNA(Phe) + 15 tRNA(Pro) + 26 tRNA(Ser) + 26 tRNA(Thr) + 13 tRNA(Trp) + 21 tRNA(Val) + 30 tRNA(Asp) + 25 tRNA (Glu) + PAS_chr1-4_0050_peptide  (cytoplasm)

15363. r_PAS_chr1-4_0058_peptide_translation
   2746 H2O + 1373 ATP + 1373 GTP + 35 L-Tyrosyl-tRNA(Tyr) + 34 L-Alanyl-tRNA(Ala) + 30 L-Arginyl-tRNA(Arg) + 26 L-Asparaginyl-tRNA(Asn) + 8 L-Cysteinyl-tRNA(Cys) + 18 L-Glutaminyl-tRNA(Gln) + 56 Glycyl-tRNA(Gly) + 20 L-Histidyl-tRNA(His) + 38 L-Isoleucyl-tRNA(Ile) + 62 L-Leucyl-tRNA(Leu) + 50 L-Lysine-tRNA (Lys) + 17 L-Methionyl-tRNA (Met) + 29 L-Phenylalanyl-tRNA(Phe) + 35 L-Prolyl-tRNA(Pro) + 52 L-Seryl-tRNA(Ser) + 33 L-Threonyl-tRNA(Thr) + 5 L-Tryptophanyl-tRNA(Trp) + 51 L-Valyl-tRNA(Val) + 35 L-Aspartyl-tRNA(Asp) + 52 L-Glutamyl-tRNA(Glu) => 2746 H+ + 2746 Phosphate + 1373 ADP + 1373 GDP + 35 tRNA(Tyr) + 34 tRNA(Ala) + 30 tRNA(Arg) + 26 tRNA(Asn) + 8 tRNA(Cys) + 18 tRNA(Gln) + 56 tRNA(Gly) + 20 tRNA(His) + 38 tRNA(Ile) + 62 tRNA(Leu) + 50 tRNA(Lys) + 17 tRNA(Met) + 29 tRNA(Phe) + 35 tRNA(Pro) + 52 tRNA(Ser) + 33 tRNA(Thr) + 5 tRNA(Trp) + 51 tRNA(Val) + 35 tRNA(Asp) + 52 tRNA (Glu) + PAS_chr1-4_0058_peptide  (cytoplasm)

15364. r_PAS_chr1-4_0064_peptide_translation
   2054 H2O + 1027 ATP + 1027 GTP + 21 L-Tyrosyl-tRNA(Tyr) + 21 L-Alanyl-tRNA(Ala) + 19 L-Arginyl-tRNA(Arg) + 20 L-Asparaginyl-tRNA(Asn) + 10 L-Cysteinyl-tRNA(Cys) + 18 L-Glutaminyl-tRNA(Gln) + 30 Glycyl-tRNA(Gly) + 11 L-Histidyl-tRNA(His) + 37 L-Isoleucyl-tRNA(Ile) + 54 L-Leucyl-tRNA(Leu) + 32 L-Lysine-tRNA (Lys) + 9 L-Methionyl-tRNA (Met) + 26 L-Phenylalanyl-tRNA(Phe) + 23 L-Prolyl-tRNA(Pro) + 45 L-Seryl-tRNA(Ser) + 39 L-Threonyl-tRNA(Thr) + 6 L-Tryptophanyl-tRNA(Trp) + 40 L-Valyl-tRNA(Val) + 22 L-Aspartyl-tRNA(Asp) + 30 L-Glutamyl-tRNA(Glu) => 2054 H+ + 2054 Phosphate + 1027 ADP + 1027 GDP + 21 tRNA(Tyr) + 21 tRNA(Ala) + 19 tRNA(Arg) + 20 tRNA(Asn) + 10 tRNA(Cys) + 18 tRNA(Gln) + 30 tRNA(Gly) + 11 tRNA(His) + 37 tRNA(Ile) + 54 tRNA(Leu) + 32 tRNA(Lys) + 9 tRNA(Met) + 26 tRNA(Phe) + 23 tRNA(Pro) + 45 tRNA(Ser) + 39 tRNA(Thr) + 6 tRNA(Trp) + 40 tRNA(Val) + 22 tRNA(Asp) + 30 tRNA (Glu) + PAS_chr1-4_0064_peptide  (cytoplasm)

15365. r_PAS_chr1-4_0071_peptide_translation
   898 H2O + 449 ATP + 449 GTP + 9 L-Tyrosyl-tRNA(Tyr) + 15 L-Alanyl-tRNA(Ala) + 7 L-Arginyl-tRNA(Arg) + 15 L-Asparaginyl-tRNA(Asn) + 10 L-Glutaminyl-tRNA(Gln) + 14 Glycyl-tRNA(Gly) + 7 L-Histidyl-tRNA(His) + 11 L-Isoleucyl-tRNA(Ile) + 21 L-Leucyl-tRNA(Leu) + 18 L-Lysine-tRNA (Lys) + 2 L-Methionyl-tRNA (Met) + 9 L-Phenylalanyl-tRNA(Phe) + 9 L-Prolyl-tRNA(Pro) + 22 L-Seryl-tRNA(Ser) + 10 L-Threonyl-tRNA(Thr) + 6 L-Tryptophanyl-tRNA(Trp) + 15 L-Valyl-tRNA(Val) + 8 L-Aspartyl-tRNA(Asp) + 16 L-Glutamyl-tRNA(Glu) => 898 H+ + 898 Phosphate + 449 ADP + 449 GDP + 9 tRNA(Tyr) + 15 tRNA(Ala) + 7 tRNA(Arg) + 15 tRNA(Asn) + 10 tRNA(Gln) + 14 tRNA(Gly) + 7 tRNA(His) + 11 tRNA(Ile) + 21 tRNA(Leu) + 18 tRNA(Lys) + 2 tRNA(Met) + 9 tRNA(Phe) + 9 tRNA(Pro) + 22 tRNA(Ser) + 10 tRNA(Thr) + 6 tRNA(Trp) + 15 tRNA(Val) + 8 tRNA(Asp) + 16 tRNA (Glu) + PAS_chr1-4_0071_peptide  (cytoplasm)

15366. r_PAS_chr1-4_0074_peptide_translation
   3022 H2O + 1511 ATP + 1511 GTP + 25 L-Tyrosyl-tRNA(Tyr) + 43 L-Alanyl-tRNA(Ala) + 38 L-Arginyl-tRNA(Arg) + 52 L-Asparaginyl-tRNA(Asn) + 12 L-Cysteinyl-tRNA(Cys) + 28 L-Glutaminyl-tRNA(Gln) + 39 Glycyl-tRNA(Gly) + 13 L-Histidyl-tRNA(His) + 42 L-Isoleucyl-tRNA(Ile) + 77 L-Leucyl-tRNA(Leu) + 45 L-Lysine-tRNA (Lys) + 10 L-Methionyl-tRNA (Met) + 41 L-Phenylalanyl-tRNA(Phe) + 29 L-Prolyl-tRNA(Pro) + 66 L-Seryl-tRNA(Ser) + 54 L-Threonyl-tRNA(Thr) + 8 L-Tryptophanyl-tRNA(Trp) + 32 L-Valyl-tRNA(Val) + 51 L-Aspartyl-tRNA(Asp) + 50 L-Glutamyl-tRNA(Glu) => 3022 H+ + 3022 Phosphate + 1511 ADP + 1511 GDP + 25 tRNA(Tyr) + 43 tRNA(Ala) + 38 tRNA(Arg) + 52 tRNA(Asn) + 12 tRNA(Cys) + 28 tRNA(Gln) + 39 tRNA(Gly) + 13 tRNA(His) + 42 tRNA(Ile) + 77 tRNA(Leu) + 45 tRNA(Lys) + 10 tRNA(Met) + 41 tRNA(Phe) + 29 tRNA(Pro) + 66 tRNA(Ser) + 54 tRNA(Thr) + 8 tRNA(Trp) + 32 tRNA(Val) + 51 tRNA(Asp) + 50 tRNA (Glu) + PAS_chr1-4_0074_peptide  (cytoplasm)

15367. r_PAS_chr1-4_0075_peptide_translation
   1662 H2O + 831 ATP + 831 GTP + 14 L-Tyrosyl-tRNA(Tyr) + 22 L-Alanyl-tRNA(Ala) + 15 L-Arginyl-tRNA(Arg) + 15 L-Asparaginyl-tRNA(Asn) + 5 L-Cysteinyl-tRNA(Cys) + 12 L-Glutaminyl-tRNA(Gln) + 41 Glycyl-tRNA(Gly) + 10 L-Histidyl-tRNA(His) + 23 L-Isoleucyl-tRNA(Ile) + 38 L-Leucyl-tRNA(Leu) + 27 L-Lysine-tRNA (Lys) + 10 L-Methionyl-tRNA (Met) + 23 L-Phenylalanyl-tRNA(Phe) + 27 L-Prolyl-tRNA(Pro) + 23 L-Seryl-tRNA(Ser) + 22 L-Threonyl-tRNA(Thr) + 9 L-Tryptophanyl-tRNA(Trp) + 29 L-Valyl-tRNA(Val) + 26 L-Aspartyl-tRNA(Asp) + 24 L-Glutamyl-tRNA(Glu) => 1662 H+ + 1662 Phosphate + 831 ADP + 831 GDP + 14 tRNA(Tyr) + 22 tRNA(Ala) + 15 tRNA(Arg) + 15 tRNA(Asn) + 5 tRNA(Cys) + 12 tRNA(Gln) + 41 tRNA(Gly) + 10 tRNA(His) + 23 tRNA(Ile) + 38 tRNA(Leu) + 27 tRNA(Lys) + 10 tRNA(Met) + 23 tRNA(Phe) + 27 tRNA(Pro) + 23 tRNA(Ser) + 22 tRNA(Thr) + 9 tRNA(Trp) + 29 tRNA(Val) + 26 tRNA(Asp) + 24 tRNA (Glu) + PAS_chr1-4_0075_peptide  (cytoplasm)

15368. r_PAS_chr1-4_0080_peptide_translation
   2518 H2O + 1259 ATP + 1259 GTP + 29 L-Tyrosyl-tRNA(Tyr) + 33 L-Alanyl-tRNA(Ala) + 33 L-Arginyl-tRNA(Arg) + 32 L-Asparaginyl-tRNA(Asn) + 14 L-Cysteinyl-tRNA(Cys) + 20 L-Glutaminyl-tRNA(Gln) + 35 Glycyl-tRNA(Gly) + 19 L-Histidyl-tRNA(His) + 31 L-Isoleucyl-tRNA(Ile) + 52 L-Leucyl-tRNA(Leu) + 40 L-Lysine-tRNA (Lys) + 15 L-Methionyl-tRNA (Met) + 39 L-Phenylalanyl-tRNA(Phe) + 25 L-Prolyl-tRNA(Pro) + 36 L-Seryl-tRNA(Ser) + 37 L-Threonyl-tRNA(Thr) + 9 L-Tryptophanyl-tRNA(Trp) + 55 L-Valyl-tRNA(Val) + 37 L-Aspartyl-tRNA(Asp) + 38 L-Glutamyl-tRNA(Glu) => 2518 H+ + 2518 Phosphate + 1259 ADP + 1259 GDP + 29 tRNA(Tyr) + 33 tRNA(Ala) + 33 tRNA(Arg) + 32 tRNA(Asn) + 14 tRNA(Cys) + 20 tRNA(Gln) + 35 tRNA(Gly) + 19 tRNA(His) + 31 tRNA(Ile) + 52 tRNA(Leu) + 40 tRNA(Lys) + 15 tRNA(Met) + 39 tRNA(Phe) + 25 tRNA(Pro) + 36 tRNA(Ser) + 37 tRNA(Thr) + 9 tRNA(Trp) + 55 tRNA(Val) + 37 tRNA(Asp) + 38 tRNA (Glu) + PAS_chr1-4_0080_peptide  (cytoplasm)

15369. r_PAS_chr1-4_0082_peptide_translation
   1998 H2O + 999 ATP + 999 GTP + 20 L-Tyrosyl-tRNA(Tyr) + 26 L-Alanyl-tRNA(Ala) + 26 L-Arginyl-tRNA(Arg) + 21 L-Asparaginyl-tRNA(Asn) + 6 L-Cysteinyl-tRNA(Cys) + 26 L-Glutaminyl-tRNA(Gln) + 39 Glycyl-tRNA(Gly) + 12 L-Histidyl-tRNA(His) + 31 L-Isoleucyl-tRNA(Ile) + 32 L-Leucyl-tRNA(Leu) + 39 L-Lysine-tRNA (Lys) + 4 L-Methionyl-tRNA (Met) + 24 L-Phenylalanyl-tRNA(Phe) + 10 L-Prolyl-tRNA(Pro) + 43 L-Seryl-tRNA(Ser) + 13 L-Threonyl-tRNA(Thr) + 16 L-Tryptophanyl-tRNA(Trp) + 36 L-Valyl-tRNA(Val) + 44 L-Aspartyl-tRNA(Asp) + 31 L-Glutamyl-tRNA(Glu) => 1998 H+ + 1998 Phosphate + 999 ADP + 999 GDP + 20 tRNA(Tyr) + 26 tRNA(Ala) + 26 tRNA(Arg) + 21 tRNA(Asn) + 6 tRNA(Cys) + 26 tRNA(Gln) + 39 tRNA(Gly) + 12 tRNA(His) + 31 tRNA(Ile) + 32 tRNA(Leu) + 39 tRNA(Lys) + 4 tRNA(Met) + 24 tRNA(Phe) + 10 tRNA(Pro) + 43 tRNA(Ser) + 13 tRNA(Thr) + 16 tRNA(Trp) + 36 tRNA(Val) + 44 tRNA(Asp) + 31 tRNA (Glu) + PAS_chr1-4_0082_peptide  (cytoplasm)

15370. r_PAS_chr1-4_0083_peptide_translation
   1854 H2O + 927 ATP + 927 GTP + 19 L-Tyrosyl-tRNA(Tyr) + 28 L-Alanyl-tRNA(Ala) + 23 L-Arginyl-tRNA(Arg) + 23 L-Asparaginyl-tRNA(Asn) + 6 L-Cysteinyl-tRNA(Cys) + 19 L-Glutaminyl-tRNA(Gln) + 32 Glycyl-tRNA(Gly) + 11 L-Histidyl-tRNA(His) + 30 L-Isoleucyl-tRNA(Ile) + 51 L-Leucyl-tRNA(Leu) + 28 L-Lysine-tRNA (Lys) + 14 L-Methionyl-tRNA (Met) + 12 L-Phenylalanyl-tRNA(Phe) + 20 L-Prolyl-tRNA(Pro) + 35 L-Seryl-tRNA(Ser) + 19 L-Threonyl-tRNA(Thr) + 8 L-Tryptophanyl-tRNA(Trp) + 26 L-Valyl-tRNA(Val) + 29 L-Aspartyl-tRNA(Asp) + 30 L-Glutamyl-tRNA(Glu) => 1854 H+ + 1854 Phosphate + 927 ADP + 927 GDP + 19 tRNA(Tyr) + 28 tRNA(Ala) + 23 tRNA(Arg) + 23 tRNA(Asn) + 6 tRNA(Cys) + 19 tRNA(Gln) + 32 tRNA(Gly) + 11 tRNA(His) + 30 tRNA(Ile) + 51 tRNA(Leu) + 28 tRNA(Lys) + 14 tRNA(Met) + 12 tRNA(Phe) + 20 tRNA(Pro) + 35 tRNA(Ser) + 19 tRNA(Thr) + 8 tRNA(Trp) + 26 tRNA(Val) + 29 tRNA(Asp) + 30 tRNA (Glu) + PAS_chr1-4_0083_peptide  (cytoplasm)

15371. r_PAS_chr1-4_0090_peptide_translation
   2502 H2O + 1251 ATP + 1251 GTP + 32 L-Tyrosyl-tRNA(Tyr) + 47 L-Alanyl-tRNA(Ala) + 21 L-Arginyl-tRNA(Arg) + 26 L-Asparaginyl-tRNA(Asn) + 12 L-Cysteinyl-tRNA(Cys) + 11 L-Glutaminyl-tRNA(Gln) + 40 Glycyl-tRNA(Gly) + 4 L-Histidyl-tRNA(His) + 45 L-Isoleucyl-tRNA(Ile) + 71 L-Leucyl-tRNA(Leu) + 27 L-Lysine-tRNA (Lys) + 23 L-Methionyl-tRNA (Met) + 36 L-Phenylalanyl-tRNA(Phe) + 42 L-Prolyl-tRNA(Pro) + 48 L-Seryl-tRNA(Ser) + 32 L-Threonyl-tRNA(Thr) + 10 L-Tryptophanyl-tRNA(Trp) + 40 L-Valyl-tRNA(Val) + 23 L-Aspartyl-tRNA(Asp) + 35 L-Glutamyl-tRNA(Glu) => 2502 H+ + 2502 Phosphate + 1251 ADP + 1251 GDP + 32 tRNA(Tyr) + 47 tRNA(Ala) + 21 tRNA(Arg) + 26 tRNA(Asn) + 12 tRNA(Cys) + 11 tRNA(Gln) + 40 tRNA(Gly) + 4 tRNA(His) + 45 tRNA(Ile) + 71 tRNA(Leu) + 27 tRNA(Lys) + 23 tRNA(Met) + 36 tRNA(Phe) + 42 tRNA(Pro) + 48 tRNA(Ser) + 32 tRNA(Thr) + 10 tRNA(Trp) + 40 tRNA(Val) + 23 tRNA(Asp) + 35 tRNA (Glu) + PAS_chr1-4_0090_peptide  (cytoplasm)

15372. r_PAS_chr1-4_0093_peptide_translation
   3566 H2O + 1783 ATP + 1783 GTP + 36 L-Tyrosyl-tRNA(Tyr) + 25 L-Alanyl-tRNA(Ala) + 28 L-Arginyl-tRNA(Arg) + 60 L-Asparaginyl-tRNA(Asn) + 7 L-Cysteinyl-tRNA(Cys) + 29 L-Glutaminyl-tRNA(Gln) + 43 Glycyl-tRNA(Gly) + 21 L-Histidyl-tRNA(His) + 75 L-Isoleucyl-tRNA(Ile) + 114 L-Leucyl-tRNA(Leu) + 65 L-Lysine-tRNA (Lys) + 20 L-Methionyl-tRNA (Met) + 58 L-Phenylalanyl-tRNA(Phe) + 23 L-Prolyl-tRNA(Pro) + 72 L-Seryl-tRNA(Ser) + 42 L-Threonyl-tRNA(Thr) + 20 L-Tryptophanyl-tRNA(Trp) + 62 L-Valyl-tRNA(Val) + 45 L-Aspartyl-tRNA(Asp) + 46 L-Glutamyl-tRNA(Glu) => 3566 H+ + 3566 Phosphate + 1783 ADP + 1783 GDP + 36 tRNA(Tyr) + 25 tRNA(Ala) + 28 tRNA(Arg) + 60 tRNA(Asn) + 7 tRNA(Cys) + 29 tRNA(Gln) + 43 tRNA(Gly) + 21 tRNA(His) + 75 tRNA(Ile) + 114 tRNA(Leu) + 65 tRNA(Lys) + 20 tRNA(Met) + 58 tRNA(Phe) + 23 tRNA(Pro) + 72 tRNA(Ser) + 42 tRNA(Thr) + 20 tRNA(Trp) + 62 tRNA(Val) + 45 tRNA(Asp) + 46 tRNA (Glu) + PAS_chr1-4_0093_peptide  (cytoplasm)

15373. r_PAS_chr1-4_0095_peptide_translation
   2226 H2O + 1113 ATP + 1113 GTP + 16 L-Tyrosyl-tRNA(Tyr) + 39 L-Alanyl-tRNA(Ala) + 34 L-Arginyl-tRNA(Arg) + 16 L-Asparaginyl-tRNA(Asn) + 2 L-Cysteinyl-tRNA(Cys) + 20 L-Glutaminyl-tRNA(Gln) + 31 Glycyl-tRNA(Gly) + 9 L-Histidyl-tRNA(His) + 30 L-Isoleucyl-tRNA(Ile) + 56 L-Leucyl-tRNA(Leu) + 47 L-Lysine-tRNA (Lys) + 11 L-Methionyl-tRNA (Met) + 31 L-Phenylalanyl-tRNA(Phe) + 24 L-Prolyl-tRNA(Pro) + 32 L-Seryl-tRNA(Ser) + 35 L-Threonyl-tRNA(Thr) + L-Tryptophanyl-tRNA(Trp) + 35 L-Valyl-tRNA(Val) + 31 L-Aspartyl-tRNA(Asp) + 56 L-Glutamyl-tRNA(Glu) => 2226 H+ + 2226 Phosphate + 1113 ADP + 1113 GDP + 16 tRNA(Tyr) + 39 tRNA(Ala) + 34 tRNA(Arg) + 16 tRNA(Asn) + 2 tRNA(Cys) + 20 tRNA(Gln) + 31 tRNA(Gly) + 9 tRNA(His) + 30 tRNA(Ile) + 56 tRNA(Leu) + 47 tRNA(Lys) + 11 tRNA(Met) + 31 tRNA(Phe) + 24 tRNA(Pro) + 32 tRNA(Ser) + 35 tRNA(Thr) + tRNA(Trp) + 35 tRNA(Val) + 31 tRNA(Asp) + 56 tRNA (Glu) + PAS_chr1-4_0095_peptide  (cytoplasm)

15374. r_PAS_chr1-4_0104_peptide_translation
   1810 H2O + 905 ATP + 905 GTP + 17 L-Tyrosyl-tRNA(Tyr) + 25 L-Alanyl-tRNA(Ala) + 25 L-Arginyl-tRNA(Arg) + 37 L-Asparaginyl-tRNA(Asn) + 9 L-Cysteinyl-tRNA(Cys) + 23 L-Glutaminyl-tRNA(Gln) + 17 Glycyl-tRNA(Gly) + 6 L-Histidyl-tRNA(His) + 26 L-Isoleucyl-tRNA(Ile) + 50 L-Leucyl-tRNA(Leu) + 28 L-Lysine-tRNA (Lys) + 9 L-Methionyl-tRNA (Met) + 21 L-Phenylalanyl-tRNA(Phe) + 18 L-Prolyl-tRNA(Pro) + 41 L-Seryl-tRNA(Ser) + 21 L-Threonyl-tRNA(Thr) + 2 L-Tryptophanyl-tRNA(Trp) + 25 L-Valyl-tRNA(Val) + 23 L-Aspartyl-tRNA(Asp) + 29 L-Glutamyl-tRNA(Glu) => 1810 H+ + 1810 Phosphate + 905 ADP + 905 GDP + 17 tRNA(Tyr) + 25 tRNA(Ala) + 25 tRNA(Arg) + 37 tRNA(Asn) + 9 tRNA(Cys) + 23 tRNA(Gln) + 17 tRNA(Gly) + 6 tRNA(His) + 26 tRNA(Ile) + 50 tRNA(Leu) + 28 tRNA(Lys) + 9 tRNA(Met) + 21 tRNA(Phe) + 18 tRNA(Pro) + 41 tRNA(Ser) + 21 tRNA(Thr) + 2 tRNA(Trp) + 25 tRNA(Val) + 23 tRNA(Asp) + 29 tRNA (Glu) + PAS_chr1-4_0104_peptide  (cytoplasm)

15375. r_PAS_chr1-4_0110_peptide_translation
   378 H2O + 189 ATP + 189 GTP + 3 L-Tyrosyl-tRNA(Tyr) + 4 L-Alanyl-tRNA(Ala) + 5 L-Arginyl-tRNA(Arg) + 3 L-Asparaginyl-tRNA(Asn) + L-Cysteinyl-tRNA(Cys) + 4 L-Glutaminyl-tRNA(Gln) + 2 Glycyl-tRNA(Gly) + 5 L-Histidyl-tRNA(His) + 7 L-Isoleucyl-tRNA(Ile) + 12 L-Leucyl-tRNA(Leu) + 9 L-Lysine-tRNA (Lys) + 4 L-Methionyl-tRNA (Met) + 3 L-Phenylalanyl-tRNA(Phe) + 4 L-Prolyl-tRNA(Pro) + 3 L-Seryl-tRNA(Ser) + 10 L-Threonyl-tRNA(Thr) + 2 L-Tryptophanyl-tRNA(Trp) + 2 L-Valyl-tRNA(Val) + 7 L-Aspartyl-tRNA(Asp) + 4 L-Glutamyl-tRNA(Glu) => 378 H+ + 378 Phosphate + 189 ADP + 189 GDP + 3 tRNA(Tyr) + 4 tRNA(Ala) + 5 tRNA(Arg) + 3 tRNA(Asn) + tRNA(Cys) + 4 tRNA(Gln) + 2 tRNA(Gly) + 5 tRNA(His) + 7 tRNA(Ile) + 12 tRNA(Leu) + 9 tRNA(Lys) + 4 tRNA(Met) + 3 tRNA(Phe) + 4 tRNA(Pro) + 3 tRNA(Ser) + 10 tRNA(Thr) + 2 tRNA(Trp) + 2 tRNA(Val) + 7 tRNA(Asp) + 4 tRNA (Glu) + PAS_chr1-4_0110_peptide  (cytoplasm)

15376. r_PAS_chr1-4_0124_peptide_translation
   1726 H2O + 863 ATP + 863 GTP + 8 L-Tyrosyl-tRNA(Tyr) + 13 L-Alanyl-tRNA(Ala) + 18 L-Arginyl-tRNA(Arg) + 20 L-Asparaginyl-tRNA(Asn) + 6 L-Cysteinyl-tRNA(Cys) + 13 L-Glutaminyl-tRNA(Gln) + 29 Glycyl-tRNA(Gly) + 20 L-Histidyl-tRNA(His) + 36 L-Isoleucyl-tRNA(Ile) + 41 L-Leucyl-tRNA(Leu) + 26 L-Lysine-tRNA (Lys) + 8 L-Methionyl-tRNA (Met) + 16 L-Phenylalanyl-tRNA(Phe) + 25 L-Prolyl-tRNA(Pro) + 46 L-Seryl-tRNA(Ser) + 32 L-Threonyl-tRNA(Thr) + 4 L-Tryptophanyl-tRNA(Trp) + 33 L-Valyl-tRNA(Val) + 21 L-Aspartyl-tRNA(Asp) + 16 L-Glutamyl-tRNA(Glu) => 1726 H+ + 1726 Phosphate + 863 ADP + 863 GDP + 8 tRNA(Tyr) + 13 tRNA(Ala) + 18 tRNA(Arg) + 20 tRNA(Asn) + 6 tRNA(Cys) + 13 tRNA(Gln) + 29 tRNA(Gly) + 20 tRNA(His) + 36 tRNA(Ile) + 41 tRNA(Leu) + 26 tRNA(Lys) + 8 tRNA(Met) + 16 tRNA(Phe) + 25 tRNA(Pro) + 46 tRNA(Ser) + 32 tRNA(Thr) + 4 tRNA(Trp) + 33 tRNA(Val) + 21 tRNA(Asp) + 16 tRNA (Glu) + PAS_chr1-4_0124_peptide  (cytoplasm)

15377. r_PAS_chr1-4_0139_peptide_translation
   1614 H2O + 807 ATP + 807 GTP + 10 L-Tyrosyl-tRNA(Tyr) + 24 L-Alanyl-tRNA(Ala) + 18 L-Arginyl-tRNA(Arg) + 15 L-Asparaginyl-tRNA(Asn) + 3 L-Cysteinyl-tRNA(Cys) + 10 L-Glutaminyl-tRNA(Gln) + 32 Glycyl-tRNA(Gly) + 11 L-Histidyl-tRNA(His) + 31 L-Isoleucyl-tRNA(Ile) + 38 L-Leucyl-tRNA(Leu) + 23 L-Lysine-tRNA (Lys) + 5 L-Methionyl-tRNA (Met) + 20 L-Phenylalanyl-tRNA(Phe) + 22 L-Prolyl-tRNA(Pro) + 32 L-Seryl-tRNA(Ser) + 21 L-Threonyl-tRNA(Thr) + 5 L-Tryptophanyl-tRNA(Trp) + 28 L-Valyl-tRNA(Val) + 30 L-Aspartyl-tRNA(Asp) + 25 L-Glutamyl-tRNA(Glu) => 1614 H+ + 1614 Phosphate + 807 ADP + 807 GDP + 10 tRNA(Tyr) + 24 tRNA(Ala) + 18 tRNA(Arg) + 15 tRNA(Asn) + 3 tRNA(Cys) + 10 tRNA(Gln) + 32 tRNA(Gly) + 11 tRNA(His) + 31 tRNA(Ile) + 38 tRNA(Leu) + 23 tRNA(Lys) + 5 tRNA(Met) + 20 tRNA(Phe) + 22 tRNA(Pro) + 32 tRNA(Ser) + 21 tRNA(Thr) + 5 tRNA(Trp) + 28 tRNA(Val) + 30 tRNA(Asp) + 25 tRNA (Glu) + PAS_chr1-4_0139_peptide  (cytoplasm)

15378. r_PAS_chr1-4_0141_peptide_translation
   2234 H2O + 1117 ATP + 1117 GTP + 17 L-Tyrosyl-tRNA(Tyr) + 38 L-Alanyl-tRNA(Ala) + 14 L-Arginyl-tRNA(Arg) + 23 L-Asparaginyl-tRNA(Asn) + 10 L-Cysteinyl-tRNA(Cys) + 22 L-Glutaminyl-tRNA(Gln) + 36 Glycyl-tRNA(Gly) + 12 L-Histidyl-tRNA(His) + 33 L-Isoleucyl-tRNA(Ile) + 68 L-Leucyl-tRNA(Leu) + 39 L-Lysine-tRNA (Lys) + 12 L-Methionyl-tRNA (Met) + 26 L-Phenylalanyl-tRNA(Phe) + 23 L-Prolyl-tRNA(Pro) + 45 L-Seryl-tRNA(Ser) + 38 L-Threonyl-tRNA(Thr) + 9 L-Tryptophanyl-tRNA(Trp) + 36 L-Valyl-tRNA(Val) + 36 L-Aspartyl-tRNA(Asp) + 21 L-Glutamyl-tRNA(Glu) => 2234 H+ + 2234 Phosphate + 1117 ADP + 1117 GDP + 17 tRNA(Tyr) + 38 tRNA(Ala) + 14 tRNA(Arg) + 23 tRNA(Asn) + 10 tRNA(Cys) + 22 tRNA(Gln) + 36 tRNA(Gly) + 12 tRNA(His) + 33 tRNA(Ile) + 68 tRNA(Leu) + 39 tRNA(Lys) + 12 tRNA(Met) + 26 tRNA(Phe) + 23 tRNA(Pro) + 45 tRNA(Ser) + 38 tRNA(Thr) + 9 tRNA(Trp) + 36 tRNA(Val) + 36 tRNA(Asp) + 21 tRNA (Glu) + PAS_chr1-4_0141_peptide  (cytoplasm)

15379. r_PAS_chr1-4_0144_peptide_translation
   1274 H2O + 637 ATP + 637 GTP + 16 L-Tyrosyl-tRNA(Tyr) + 17 L-Alanyl-tRNA(Ala) + 10 L-Arginyl-tRNA(Arg) + 15 L-Asparaginyl-tRNA(Asn) + 7 L-Cysteinyl-tRNA(Cys) + 12 L-Glutaminyl-tRNA(Gln) + 24 Glycyl-tRNA(Gly) + 5 L-Histidyl-tRNA(His) + 19 L-Isoleucyl-tRNA(Ile) + 28 L-Leucyl-tRNA(Leu) + 22 L-Lysine-tRNA (Lys) + 10 L-Methionyl-tRNA (Met) + 16 L-Phenylalanyl-tRNA(Phe) + 10 L-Prolyl-tRNA(Pro) + 16 L-Seryl-tRNA(Ser) + 20 L-Threonyl-tRNA(Thr) + 2 L-Tryptophanyl-tRNA(Trp) + 30 L-Valyl-tRNA(Val) + 22 L-Aspartyl-tRNA(Asp) + 17 L-Glutamyl-tRNA(Glu) => 1274 H+ + 1274 Phosphate + 637 ADP + 637 GDP + 16 tRNA(Tyr) + 17 tRNA(Ala) + 10 tRNA(Arg) + 15 tRNA(Asn) + 7 tRNA(Cys) + 12 tRNA(Gln) + 24 tRNA(Gly) + 5 tRNA(His) + 19 tRNA(Ile) + 28 tRNA(Leu) + 22 tRNA(Lys) + 10 tRNA(Met) + 16 tRNA(Phe) + 10 tRNA(Pro) + 16 tRNA(Ser) + 20 tRNA(Thr) + 2 tRNA(Trp) + 30 tRNA(Val) + 22 tRNA(Asp) + 17 tRNA (Glu) + PAS_chr1-4_0144_peptide  (cytoplasm)

15380. r_PAS_chr1-4_0149_peptide_translation
   1390 H2O + 695 ATP + 695 GTP + 16 L-Tyrosyl-tRNA(Tyr) + 20 L-Alanyl-tRNA(Ala) + 10 L-Arginyl-tRNA(Arg) + 9 L-Asparaginyl-tRNA(Asn) + 8 L-Cysteinyl-tRNA(Cys) + 13 L-Glutaminyl-tRNA(Gln) + 23 Glycyl-tRNA(Gly) + 5 L-Histidyl-tRNA(His) + 36 L-Isoleucyl-tRNA(Ile) + 25 L-Leucyl-tRNA(Leu) + 24 L-Lysine-tRNA (Lys) + 7 L-Methionyl-tRNA (Met) + 19 L-Phenylalanyl-tRNA(Phe) + 13 L-Prolyl-tRNA(Pro) + 41 L-Seryl-tRNA(Ser) + 17 L-Threonyl-tRNA(Thr) + L-Tryptophanyl-tRNA(Trp) + 25 L-Valyl-tRNA(Val) + 14 L-Aspartyl-tRNA(Asp) + 21 L-Glutamyl-tRNA(Glu) => 1390 H+ + 1390 Phosphate + 695 ADP + 695 GDP + 16 tRNA(Tyr) + 20 tRNA(Ala) + 10 tRNA(Arg) + 9 tRNA(Asn) + 8 tRNA(Cys) + 13 tRNA(Gln) + 23 tRNA(Gly) + 5 tRNA(His) + 36 tRNA(Ile) + 25 tRNA(Leu) + 24 tRNA(Lys) + 7 tRNA(Met) + 19 tRNA(Phe) + 13 tRNA(Pro) + 41 tRNA(Ser) + 17 tRNA(Thr) + tRNA(Trp) + 25 tRNA(Val) + 14 tRNA(Asp) + 21 tRNA (Glu) + PAS_chr1-4_0149_peptide  (cytoplasm)

15381. r_PAS_chr1-4_0150_peptide_translation
   2722 H2O + 1361 ATP + 1361 GTP + 24 L-Tyrosyl-tRNA(Tyr) + 65 L-Alanyl-tRNA(Ala) + 24 L-Arginyl-tRNA(Arg) + 29 L-Asparaginyl-tRNA(Asn) + 2 L-Cysteinyl-tRNA(Cys) + 25 L-Glutaminyl-tRNA(Gln) + 62 Glycyl-tRNA(Gly) + 18 L-Histidyl-tRNA(His) + 37 L-Isoleucyl-tRNA(Ile) + 65 L-Leucyl-tRNA(Leu) + 38 L-Lysine-tRNA (Lys) + 9 L-Methionyl-tRNA (Met) + 31 L-Phenylalanyl-tRNA(Phe) + 39 L-Prolyl-tRNA(Pro) + 47 L-Seryl-tRNA(Ser) + 38 L-Threonyl-tRNA(Thr) + 9 L-Tryptophanyl-tRNA(Trp) + 43 L-Valyl-tRNA(Val) + 36 L-Aspartyl-tRNA(Asp) + 39 L-Glutamyl-tRNA(Glu) => 2722 H+ + 2722 Phosphate + 1361 ADP + 1361 GDP + 24 tRNA(Tyr) + 65 tRNA(Ala) + 24 tRNA(Arg) + 29 tRNA(Asn) + 2 tRNA(Cys) + 25 tRNA(Gln) + 62 tRNA(Gly) + 18 tRNA(His) + 37 tRNA(Ile) + 65 tRNA(Leu) + 38 tRNA(Lys) + 9 tRNA(Met) + 31 tRNA(Phe) + 39 tRNA(Pro) + 47 tRNA(Ser) + 38 tRNA(Thr) + 9 tRNA(Trp) + 43 tRNA(Val) + 36 tRNA(Asp) + 39 tRNA (Glu) + PAS_chr1-4_0150_peptide  (cytoplasm)

15382. r_PAS_chr1-4_0153_peptide_translation
   5606 H2O + 2803 ATP + 2803 GTP + 51 L-Tyrosyl-tRNA(Tyr) + 92 L-Alanyl-tRNA(Ala) + 65 L-Arginyl-tRNA(Arg) + 61 L-Asparaginyl-tRNA(Asn) + 7 L-Cysteinyl-tRNA(Cys) + 54 L-Glutaminyl-tRNA(Gln) + 91 Glycyl-tRNA(Gly) + 25 L-Histidyl-tRNA(His) + 84 L-Isoleucyl-tRNA(Ile) + 153 L-Leucyl-tRNA(Leu) + 90 L-Lysine-tRNA (Lys) + 17 L-Methionyl-tRNA (Met) + 54 L-Phenylalanyl-tRNA(Phe) + 74 L-Prolyl-tRNA(Pro) + 99 L-Seryl-tRNA(Ser) + 86 L-Threonyl-tRNA(Thr) + 14 L-Tryptophanyl-tRNA(Trp) + 101 L-Valyl-tRNA(Val) + 102 L-Aspartyl-tRNA(Asp) + 81 L-Glutamyl-tRNA(Glu) => 5606 H+ + 5606 Phosphate + 2803 ADP + 2803 GDP + 51 tRNA(Tyr) + 92 tRNA(Ala) + 65 tRNA(Arg) + 61 tRNA(Asn) + 7 tRNA(Cys) + 54 tRNA(Gln) + 91 tRNA(Gly) + 25 tRNA(His) + 84 tRNA(Ile) + 153 tRNA(Leu) + 90 tRNA(Lys) + 17 tRNA(Met) + 54 tRNA(Phe) + 74 tRNA(Pro) + 99 tRNA(Ser) + 86 tRNA(Thr) + 14 tRNA(Trp) + 101 tRNA(Val) + 102 tRNA(Asp) + 81 tRNA (Glu) + PAS_chr1-4_0153_peptide  (cytoplasm)

15383. r_PAS_chr1-4_0160_peptide_translation
   3378 H2O + 1689 ATP + 1689 GTP + 26 L-Tyrosyl-tRNA(Tyr) + 80 L-Alanyl-tRNA(Ala) + 34 L-Arginyl-tRNA(Arg) + 25 L-Asparaginyl-tRNA(Asn) + 14 L-Cysteinyl-tRNA(Cys) + 36 L-Glutaminyl-tRNA(Gln) + 51 Glycyl-tRNA(Gly) + 13 L-Histidyl-tRNA(His) + 44 L-Isoleucyl-tRNA(Ile) + 82 L-Leucyl-tRNA(Leu) + 54 L-Lysine-tRNA (Lys) + 15 L-Methionyl-tRNA (Met) + 27 L-Phenylalanyl-tRNA(Phe) + 40 L-Prolyl-tRNA(Pro) + 60 L-Seryl-tRNA(Ser) + 52 L-Threonyl-tRNA(Thr) + 3 L-Tryptophanyl-tRNA(Trp) + 75 L-Valyl-tRNA(Val) + 51 L-Aspartyl-tRNA(Asp) + 62 L-Glutamyl-tRNA(Glu) => 3378 H+ + 3378 Phosphate + 1689 ADP + 1689 GDP + 26 tRNA(Tyr) + 80 tRNA(Ala) + 34 tRNA(Arg) + 25 tRNA(Asn) + 14 tRNA(Cys) + 36 tRNA(Gln) + 51 tRNA(Gly) + 13 tRNA(His) + 44 tRNA(Ile) + 82 tRNA(Leu) + 54 tRNA(Lys) + 15 tRNA(Met) + 27 tRNA(Phe) + 40 tRNA(Pro) + 60 tRNA(Ser) + 52 tRNA(Thr) + 3 tRNA(Trp) + 75 tRNA(Val) + 51 tRNA(Asp) + 62 tRNA (Glu) + PAS_chr1-4_0160_peptide  (cytoplasm)

15384. r_PAS_chr1-4_0181_peptide_translation
   1662 H2O + 831 ATP + 831 GTP + 16 L-Tyrosyl-tRNA(Tyr) + 18 L-Alanyl-tRNA(Ala) + 20 L-Arginyl-tRNA(Arg) + 23 L-Asparaginyl-tRNA(Asn) + 7 L-Cysteinyl-tRNA(Cys) + 17 L-Glutaminyl-tRNA(Gln) + 23 Glycyl-tRNA(Gly) + 18 L-Histidyl-tRNA(His) + 27 L-Isoleucyl-tRNA(Ile) + 34 L-Leucyl-tRNA(Leu) + 28 L-Lysine-tRNA (Lys) + 11 L-Methionyl-tRNA (Met) + 9 L-Phenylalanyl-tRNA(Phe) + 30 L-Prolyl-tRNA(Pro) + 37 L-Seryl-tRNA(Ser) + 15 L-Threonyl-tRNA(Thr) + 3 L-Tryptophanyl-tRNA(Trp) + 29 L-Valyl-tRNA(Val) + 26 L-Aspartyl-tRNA(Asp) + 24 L-Glutamyl-tRNA(Glu) => 1662 H+ + 1662 Phosphate + 831 ADP + 831 GDP + 16 tRNA(Tyr) + 18 tRNA(Ala) + 20 tRNA(Arg) + 23 tRNA(Asn) + 7 tRNA(Cys) + 17 tRNA(Gln) + 23 tRNA(Gly) + 18 tRNA(His) + 27 tRNA(Ile) + 34 tRNA(Leu) + 28 tRNA(Lys) + 11 tRNA(Met) + 9 tRNA(Phe) + 30 tRNA(Pro) + 37 tRNA(Ser) + 15 tRNA(Thr) + 3 tRNA(Trp) + 29 tRNA(Val) + 26 tRNA(Asp) + 24 tRNA (Glu) + PAS_chr1-4_0181_peptide  (cytoplasm)

15385. r_PAS_chr1-4_0187_peptide_translation
   690 H2O + 345 ATP + 345 GTP + 7 L-Tyrosyl-tRNA(Tyr) + 7 L-Alanyl-tRNA(Ala) + 9 L-Arginyl-tRNA(Arg) + 10 L-Asparaginyl-tRNA(Asn) + 5 L-Glutaminyl-tRNA(Gln) + 11 Glycyl-tRNA(Gly) + 3 L-Histidyl-tRNA(His) + 8 L-Isoleucyl-tRNA(Ile) + 27 L-Leucyl-tRNA(Leu) + 13 L-Lysine-tRNA (Lys) + 6 L-Methionyl-tRNA (Met) + 4 L-Phenylalanyl-tRNA(Phe) + 6 L-Prolyl-tRNA(Pro) + 8 L-Seryl-tRNA(Ser) + 10 L-Threonyl-tRNA(Thr) + 2 L-Tryptophanyl-tRNA(Trp) + 19 L-Valyl-tRNA(Val) + 11 L-Aspartyl-tRNA(Asp) + 6 L-Glutamyl-tRNA(Glu) => 690 H+ + 690 Phosphate + 345 ADP + 345 GDP + 7 tRNA(Tyr) + 7 tRNA(Ala) + 9 tRNA(Arg) + 10 tRNA(Asn) + 5 tRNA(Gln) + 11 tRNA(Gly) + 3 tRNA(His) + 8 tRNA(Ile) + 27 tRNA(Leu) + 13 tRNA(Lys) + 6 tRNA(Met) + 4 tRNA(Phe) + 6 tRNA(Pro) + 8 tRNA(Ser) + 10 tRNA(Thr) + 2 tRNA(Trp) + 19 tRNA(Val) + 11 tRNA(Asp) + 6 tRNA (Glu) + PAS_chr1-4_0187_peptide  (cytoplasm)

15386. r_PAS_chr1-4_0188_peptide_translation
   1586 H2O + 793 ATP + 793 GTP + 16 L-Tyrosyl-tRNA(Tyr) + 25 L-Alanyl-tRNA(Ala) + 12 L-Arginyl-tRNA(Arg) + 19 L-Asparaginyl-tRNA(Asn) + 2 L-Cysteinyl-tRNA(Cys) + 24 L-Glutaminyl-tRNA(Gln) + 21 Glycyl-tRNA(Gly) + 6 L-Histidyl-tRNA(His) + 26 L-Isoleucyl-tRNA(Ile) + 37 L-Leucyl-tRNA(Leu) + 30 L-Lysine-tRNA (Lys) + 6 L-Methionyl-tRNA (Met) + 21 L-Phenylalanyl-tRNA(Phe) + 19 L-Prolyl-tRNA(Pro) + 24 L-Seryl-tRNA(Ser) + 24 L-Threonyl-tRNA(Thr) + 5 L-Tryptophanyl-tRNA(Trp) + 32 L-Valyl-tRNA(Val) + 14 L-Aspartyl-tRNA(Asp) + 33 L-Glutamyl-tRNA(Glu) => 1586 H+ + 1586 Phosphate + 793 ADP + 793 GDP + 16 tRNA(Tyr) + 25 tRNA(Ala) + 12 tRNA(Arg) + 19 tRNA(Asn) + 2 tRNA(Cys) + 24 tRNA(Gln) + 21 tRNA(Gly) + 6 tRNA(His) + 26 tRNA(Ile) + 37 tRNA(Leu) + 30 tRNA(Lys) + 6 tRNA(Met) + 21 tRNA(Phe) + 19 tRNA(Pro) + 24 tRNA(Ser) + 24 tRNA(Thr) + 5 tRNA(Trp) + 32 tRNA(Val) + 14 tRNA(Asp) + 33 tRNA (Glu) + PAS_chr1-4_0188_peptide  (cytoplasm)

15387. r_PAS_chr1-4_0194_peptide_translation
   2314 H2O + 1157 ATP + 1157 GTP + 27 L-Tyrosyl-tRNA(Tyr) + 48 L-Alanyl-tRNA(Ala) + 21 L-Arginyl-tRNA(Arg) + 16 L-Asparaginyl-tRNA(Asn) + 10 L-Cysteinyl-tRNA(Cys) + 16 L-Glutaminyl-tRNA(Gln) + 50 Glycyl-tRNA(Gly) + 8 L-Histidyl-tRNA(His) + 49 L-Isoleucyl-tRNA(Ile) + 60 L-Leucyl-tRNA(Leu) + 17 L-Lysine-tRNA (Lys) + 17 L-Methionyl-tRNA (Met) + 44 L-Phenylalanyl-tRNA(Phe) + 34 L-Prolyl-tRNA(Pro) + 46 L-Seryl-tRNA(Ser) + 27 L-Threonyl-tRNA(Thr) + 10 L-Tryptophanyl-tRNA(Trp) + 35 L-Valyl-tRNA(Val) + 18 L-Aspartyl-tRNA(Asp) + 25 L-Glutamyl-tRNA(Glu) => 2314 H+ + 2314 Phosphate + 1157 ADP + 1157 GDP + 27 tRNA(Tyr) + 48 tRNA(Ala) + 21 tRNA(Arg) + 16 tRNA(Asn) + 10 tRNA(Cys) + 16 tRNA(Gln) + 50 tRNA(Gly) + 8 tRNA(His) + 49 tRNA(Ile) + 60 tRNA(Leu) + 17 tRNA(Lys) + 17 tRNA(Met) + 44 tRNA(Phe) + 34 tRNA(Pro) + 46 tRNA(Ser) + 27 tRNA(Thr) + 10 tRNA(Trp) + 35 tRNA(Val) + 18 tRNA(Asp) + 25 tRNA (Glu) + PAS_chr1-4_0194_peptide  (cytoplasm)

15388. r_PAS_chr1-4_0198_peptide_translation
   1258 H2O + 629 ATP + 629 GTP + 10 L-Tyrosyl-tRNA(Tyr) + 18 L-Alanyl-tRNA(Ala) + 16 L-Arginyl-tRNA(Arg) + 15 L-Asparaginyl-tRNA(Asn) + 3 L-Cysteinyl-tRNA(Cys) + 11 L-Glutaminyl-tRNA(Gln) + 16 Glycyl-tRNA(Gly) + 4 L-Histidyl-tRNA(His) + 17 L-Isoleucyl-tRNA(Ile) + 33 L-Leucyl-tRNA(Leu) + 17 L-Lysine-tRNA (Lys) + 7 L-Methionyl-tRNA (Met) + 12 L-Phenylalanyl-tRNA(Phe) + 12 L-Prolyl-tRNA(Pro) + 25 L-Seryl-tRNA(Ser) + 24 L-Threonyl-tRNA(Thr) + 2 L-Tryptophanyl-tRNA(Trp) + 32 L-Valyl-tRNA(Val) + 14 L-Aspartyl-tRNA(Asp) + 26 L-Glutamyl-tRNA(Glu) => 1258 H+ + 1258 Phosphate + 629 ADP + 629 GDP + 10 tRNA(Tyr) + 18 tRNA(Ala) + 16 tRNA(Arg) + 15 tRNA(Asn) + 3 tRNA(Cys) + 11 tRNA(Gln) + 16 tRNA(Gly) + 4 tRNA(His) + 17 tRNA(Ile) + 33 tRNA(Leu) + 17 tRNA(Lys) + 7 tRNA(Met) + 12 tRNA(Phe) + 12 tRNA(Pro) + 25 tRNA(Ser) + 24 tRNA(Thr) + 2 tRNA(Trp) + 32 tRNA(Val) + 14 tRNA(Asp) + 26 tRNA (Glu) + PAS_chr1-4_0198_peptide  (cytoplasm)